1896978.0 (lanl/friendlyNets): Peptidoglycan biosynthesis
Organism: Clostridium sp. 26_22
6 reactions and 4 genes.
The model file names no subsystems; reactions are grouped by the subsystem or pathway that their identifiers have in BiGG, VMH, KEGG or MetaCyc, so a group may be only a fragment of its pathway.

1. UDP-N-acetylmuramoyl-L-alanyl-D-glutamyl-L-lysine:alanyl-D-alanine (rxn03141_c0), EC 6.3.2.10
   Ala-Ala + UDP-N-acetylmuramoyl-L-alanyl-gamma-D-glutamyl-L-lysine + ATP => ADP + Phosphate + H+ + UDPMurAc(oyl-L-Ala-D-gamma-Glu-L-Lys-D-Ala-D-Ala)  (cytosol)
   Genes: OKZ76033.1

2. UDPMurAc(oyl-L-Ala-D-gamma-Glu-L-Lys-D-Ala-D-Ala):undecaprenyl-phosphate phospho-N-acetylmuramoyl-pentapeptide-transferase (rxn03903_c0), EC 2.7.8.13
   Undecaprenylphosphate + UDPMurAc(oyl-L-Ala-D-gamma-Glu-L-Lys-D-Ala-D-Ala) <=> MurAc(oyl-L-Ala-D-gamma-Glu-L-Lys-D-Ala-D-Ala)-diphospho- undecaprenol + UMP  (cytosol)
   Genes: OKZ74847.1

3. UDP-N-acetylmuramoyl-L-alanyl-gamma-D-glutamyl-meso-2,6-diaminopimeloyl-D-alanyl-D-alanine:undecaprenyl-phosphate phospho-N-acetylmuramoyl-pentapeptide-transferase (rxn03904_c0), EC 2.7.8.13
   UDP-N-acetylmuramoyl-L-alanyl-D-glutamyl-6-carboxy-L-lysyl-D-alanyl- D-alanine + Undecaprenylphosphate <=> UMP + Undecaprenyl-diphospho-N-acetylmuramoyl-L-alanyl-D-glutamyl-meso-2-6-diaminopimeloyl-D-alanyl-D-alanine  (cytosol)
   Genes: OKZ74847.1

4. UDP-N-acetyl-D-glucosamine:undecaprenyl-diphospho-N-acetylmuramoyl-L-alanyl-gamma-D-glutamyl-meso-2,6-diaminopimeloyl-D-alanyl-D-alanine 4-beta-N-acetylglucosaminlytransferase (rxn03408_c0), EC 2.4.1.227
   UDP-N-acetylglucosamine + Undecaprenyl-diphospho-N-acetylmuramoyl-L-alanyl-D-glutamyl-meso-2-6-diaminopimeloyl-D-alanyl-D-alanine <=> UDP + Undecaprenyl-diphospho-N-acetylmuramoyl--N-acetylglucosamine-L-ala-D-glu-meso-2-6-diaminopimeloyl-D-ala-D-ala  (cytosol)
   Genes: OKZ74837.1

5. UDP-N-acetyl-D-glucosamine:N-acetyl-alpha-D-muramyl(oyl-L-Ala-gamma-D-Glu-L-Lys-D-Ala-D-Ala)-diphosphoundecaprenol 4-beta-N-acetylglucosaminlytransferase (rxn03933_c0), EC 2.4.1.227
   UDP-N-acetylglucosamine + MurAc(oyl-L-Ala-D-gamma-Glu-L-Lys-D-Ala-D-Ala)-diphospho- undecaprenol <=> Undecaprenyl-diphospho-N-acetylmuramoyl-(N-acetylglucosamine)-L-alanyl-gamma-D-glutamyl-L-lysyl-D-alanyl-D-alanine + UDP  (cytosol)
   Genes: OKZ74837.1

6. Undecaprenyl-diphosphate phosphohydrolase (rxn03901_c0), EC 3.6.1.27
   H2O + Bactoprenyl diphosphate => Phosphate + 2 H+ + Undecaprenylphosphate  (cytosol)
   Genes: OKZ75100.1

Genes: OKZ74837.1, OKZ74847.1, OKZ76033.1, OKZ75100.1